One subsystem of 1235798.0 (lanl/friendlyNets), a genome-scale metabolic model of Dorea sp. 5-2: 9 reactions and 5 genes.
The model file names no subsystems; reactions are grouped by the subsystem or pathway that their identifiers have in BiGG, VMH, KEGG or MetaCyc, so a group may be only a fragment of its pathway.

1. D-ribulose 5-phosphate formate-lyase (L-3,4-dihydroxybutan-2-one 4-phosphate-forming), EC 4.1.99.12
   D-Ribulose5-phosphate => Formate + 3-4-dihydroxy-2-butanone4-phosphate + H+  (cytosol)
   Genes: EOS81354.1

2. 5-amino-6-(D-ribitylamino)uracil butanedionetransferase, EC 2.5.1.78
   4--1-D-Ribitylamino-5-aminouracil + 3-4-dihydroxy-2-butanone4-phosphate => 6-7-Dimethyl-8--1-D-ribityllumazine + 2 H2O + Phosphate + H+  (cytosol)
   Genes: EOS81355.1

3. 6,7-Dimethyl-8-(1-D-ribityl)lumazine:6,7-dimethyl-8-(1-D-ribityl)lumazine 2,3-butanediyltransferase, EC 2.5.1.9
   H+ + 2 6-7-Dimethyl-8--1-D-ribityllumazine => Riboflavin + 4--1-D-Ribitylamino-5-aminouracil  (cytosol)
   Genes: EOS81353.1

4. ATP:riboflavin 5'-phosphotransferase, EC 2.7.1.26
   Riboflavin + ATP => FMN + ADP + H+  (cytosol)
   Genes: EOS79711.1

5. ATP:FMN adenylyltransferase, EC 2.7.7.2
   ATP + FMN => FAD + PPi  (cytosol)
   Genes: EOS79711.1

6. GTP 7,8-8,9-dihydrolase (diphosphate-forming), EC 3.5.4.25
   GTP + 3 H2O => 2,5-Diamino-6-(5'-phosphoribosylamino)-4-pyrimidineone + PPi + Formate + 3 H+  (cytosol)
   Genes: EOS81354.1

7. 2,5-Diamino-6-hydroxy-4-(5-phosphoribosylamino)-pyrimidine 2-aminohydrolase, EC 3.5.4.26
   H2O + H+ + 2,5-Diamino-6-(5'-phosphoribosylamino)-4-pyrimidineone => 5-Amino-6--5-phosphoribosylaminouracil + NH3  (cytosol)
   Genes: EOS81352.1

8. 5-amino-6-(5-phosphoribitylamino)uracil:NADP+ 1'-oxidoreductase, EC 1.1.1.193
   5-Amino-6--5-phosphoribitylaminouracil + NADP <=> NADPH + H+ + 5-Amino-6--5-phosphoribosylaminouracil  (cytosol)
   Genes: EOS81352.1

9. 2,5-diamino-6-ribitylamino-4(3H)-pyrimidinone 5'-phosphate deaminase, EC 3.5.4.-
   2,5-diamino-6-ribitylamino-4(3H)-pyrimidinone 5'-phosphate + H2O + H+ => NH3 + 5-Amino-6--5-phosphoribitylaminouracil  (cytosol)
   Genes: EOS81352.1

Genes: EOS81354.1, EOS79711.1, EOS81355.1, EOS81353.1, EOS81352.1

Subsystem: Riboflavin metabolism